One subsystem of blankName (saracardoso/Metabolic_Models), a genome-scale metabolic model of Homo sapiens: 12 reactions and 6 genes.

1. MAR02281, EC 1.14.19.1
   H+ + myristoyl-CoA + NADPH + O2 -> (9E)-tetradecenoyl-CoA + 2 H2O + NADP+  (cytosol)
   Genes: SCD or SCD5

2. MAR02282, EC 1.14.19.1
   H+ + myristoyl-CoA + NADPH + O2 -> (7Z)-tetradecenoyl-CoA + 2 H2O + NADP+  (cytosol)
   Genes: SCD or SCD5 Closed in the default model.

3. MAR02284, EC 1.14.19.1
   H+ + myristoyl-CoA + NADPH + O2 -> 5-tetradecenoyl-CoA + 2 H2O + NADP+  (cytosol)
   Genes: SCD or SCD5

4. MAR02286, EC 1.14.19.1
   H+ + NADPH + O2 + palmitoyl-CoA -> 2 H2O + NADP+ + palmitoleoyl-CoA  (cytosol)
   Genes: SCD or SCD5 Closed in the default model.

5. MAR02287, EC 1.14.19.1
   H+ + NADPH + O2 + palmitoyl-CoA -> 7-hexadecenoyl-CoA + 2 H2O + NADP+  (cytosol)
   Genes: SCD or SCD5 Closed in the default model.

6. MAR02292, EC 1.14.19.1
   H+ + NADPH + O2 + stearoyl-CoA -> (13Z)-octadecenoyl-CoA + 2 H2O + NADP+  (cytosol)
   Genes: SCD or SCD5 Closed in the default model.

7. MAR02293, EC 1.14.19.1
   H+ + NADPH + O2 + stearoyl-CoA -> cis-vaccenoyl-CoA + 2 H2O + NADP+  (cytosol)
   Genes: SCD or SCD5

8. MAR02294, EC 1.14.19.1
   H+ + NADPH + O2 + stearoyl-CoA -> 2 H2O + NADP+ + oleoyl-CoA  (cytosol)
   Genes: SCD or SCD5 or FADS6 Closed in the default model.

9. MAR02359, EC 1.14.19.-
   H+ + NADPH + O2 + oleoyl-CoA -> (6Z,9Z)-octadecadienoyl-CoA + 2 H2O + NADP+  (cytosol)
   Genes: FADS2 or FADS1 or FADS3 Closed in the default model.

10. MAR02295, EC 1.14.19.1
   H+ + NADPH + O2 + stearoyl-CoA -> (9E)-octadecenoyl-CoA + 2 H2O + NADP+  (cytosol)
   Genes: SCD or SCD5 Closed in the default model.

11. MAR02296, EC 1.14.19.1
   H+ + NADPH + O2 + stearoyl-CoA -> (7Z)-octadecenoyl-CoA + 2 H2O + NADP+  (cytosol)
   Genes: SCD or SCD5

12. MAR02365, EC 1.14.19.-
   (8Z,11Z)-eicosadienoyl-CoA + H+ + NADPH + O2 -> (5Z,8Z,11Z)-eicosatrienoyl-CoA + 2 H2O + NADP+  (cytosol)
   Genes: FADS2 or FADS1 or FADS3

Genes: SCD, SCD5, FADS6, FADS2, FADS1, FADS3

Subsystem: Fatty acid desaturation (even-chain)